Methionine and cysteine metabolism in Abiotrophia defectiva ATCC 49176
Subsystem of AGORA 1.03 Abiotrophia defectiva ATCC 49176, a genome-scale metabolic model of Abiotrophia defectiva ATCC 49176. It holds 16 reactions and 12 genes.

1. Methyltransferase
   5 Methyltetrahydropteroyltri L glutamate + S-Adenosyl-L-homocysteine + H+ ⇌ S-Adenosyl-L-methionine + Tetrahydropteroyltri L glutamate  (cytosol)
   Genes: 592010.4.peg.1689

2. S-adenosylhomocysteine nucleosidase reversible, EC 3.2.2.9
   S-Adenosyl-L-homocysteine + H2O ⇌ Adenine + S-Ribosyl-L-homocysteine  (cytosol)
   Genes: 592010.4.peg.1165 and 592010.4.peg.1165

3. S-ribosylhomocysteine cleavage enzyme, EC 4.4.1.21
   S-Ribosyl-L-homocysteine → 4,5-dihydroxy-2,3-pentanedione + L-homocysteine  (cytosol)
   Genes: 592010.4.peg.558

4. O-Acetyl-L-homoserine acetate-lyase
   O-Acetyl-L-homoserine + Reduced thioredoxin + thiosulfate(2-) ⇌ acetate + H+ + L-homocysteine + Sulfite + Oxidized thioredoxin  (cytosol)
   Genes: 592010.4.peg.2800 or 592010.4.peg.511

5. cysteine synthase (Thiosulfate)
   O-Acetyl-L-serine + Reduced thioredoxin + thiosulfate(2-) ⇌ acetate + L-cysteine + H+ + Sulfite + Oxidized thioredoxin  (cytosol)
   Genes: 592010.4.peg.850

6. Cysteine Desulfhydrase, EC 4.4.1.1, 4.4.1.28, 4.4.1.8
   L-cysteine + H2O → Hydrogen sulfide + Ammonium + pyruvate  (cytosol)
   Genes: 592010.4.peg.1509

7. O-acetylhomoserine (thiol)-lyase, EC 2.5.1.49
   O-Acetyl-L-homoserine + Hydrogen sulfide → acetate + H+ + L-homocysteine  (cytosol)
   Genes: 592010.4.peg.2800 or 592010.4.peg.511

8. Methionine Synthase, EC 2.1.1.13
   5-Methyltetrahydrofolate + L-homocysteine → H+ + L-methionine + 5,6,7,8-Tetrahydrofolate  (cytosol)

9. Methionine Adenosyltransferase, EC 2.5.1.6
   ATP + H2O + L-methionine → S-Adenosyl-L-methionine + phosphate + Diphosphate  (cytosol)
   Genes: 592010.4.peg.1601

10. 5 methyltetrahydropteroyltriglutamate homocysteine S methyltransferase
   5 Methyltetrahydropteroyltri L glutamate + L-homocysteine → L-methionine + Tetrahydropteroyltri L glutamate  (cytosol)
   Genes: 592010.4.peg.1689

11. cysteine synthase, EC 2.5.1.47, 2.5.1.65
   O-Acetyl-L-serine + Hydrogen sulfide → acetate + L-cysteine + H+  (cytosol)
   Genes: 592010.4.peg.850

12. O-succinylhomoserine lyase (H2S), irreversible, EC 2.5.1.-, 2.5.1.48
   Hydrogen sulfide + O-Succinyl-L-homoserine → H+ + L-homocysteine + Succinate  (cytosol)
   Genes: 592010.4.peg.2800 or 592010.4.peg.511

13. cystathionine b-lyase, EC 4.4.1.8
   L-cystathionine + H2O → L-homocysteine + Ammonium + pyruvate  (cytosol)
   Genes: 592010.4.peg.1509

14. homoserine O-succinyltransferase, EC 2.3.1.46
   L-homoserine + Succinyl-CoA → CoA + O-Succinyl-L-homoserine  (cytosol)
   Genes: 592010.4.peg.684

15. Serine acetyltransferase (EC 2.3.1.30)
   Acetyl-CoA + L-serine → O-Acetyl-L-serine + CoA  (cytosol)
   Genes: 592010.4.peg.987

16. L-Serine Ammonia-Lyase Ec:4.3.1.17
   L-serine → Ammonium + pyruvate  (cytosol)
   Genes: 592010.4.peg.45 and 592010.4.peg.44

Genes: 592010.4.peg.1689, 592010.4.peg.1165, 592010.4.peg.2800, 592010.4.peg.511, 592010.4.peg.1509, 592010.4.peg.850, 592010.4.peg.684, 592010.4.peg.1601, 592010.4.peg.558, 592010.4.peg.987, 592010.4.peg.45, 592010.4.peg.44